UTP and CTP de novo biosynthesis in an organism or community that the file does not name
Subsystem of SRR22360815_bin.4 (ParkinsonLab/Chicken_microbiome), a genome-scale metabolic model of an organism or community that the file does not name. It holds 3 reactions and 2 genes.

reaction | equation | compartment | EC | gene rule | PMID
ATP:UMP phosphotransferase | H+ + ATP + UMP <-> ADP + UDP | cytosol | 2.7.4.22, 2.7.4.14, 2.7.4.5 | k141_100977_4747_4046 | -
ATP:CMP phosphotransferase | H+ + ATP + CMP -> ADP + CDP | cytosol | 2.7.4.22, 2.7.4.14, 2.7.4.5 | k141_100977_4747_4046 or k141_107822_2790_2173 | -
ATP:dCMP phosphotransferase | H+ + ATP + dCMP <-> ADP + dCDP | cytosol | 2.7.4.22, 2.7.4.14, 2.7.4.5 | k141_100977_4747_4046 or k141_107822_2790_2173 | -